Pathway: Pentose phosphate pathway - Ralstonia pickettii 12J
KEGG pathway rpi00030
Organism: Ralstonia pickettii 12J (Prokaryotes > Bacteria > Betaproteobacteria > Ralstonia)
Genes are placed on KEGG's reference pathway by orthology. The organism may not use every step.
Class: Metabolism > Carbohydrate metabolism

Pentose phosphate pathway, non-oxidative phase, fructose-6P => ribose-5P (module M00007, complete in this genome):
Step 1: D-Fructose 6-phosphate + D-Glyceraldehyde 3-phosphate <=> D-Erythrose 4-phosphate + D-Xylulose 5-phosphate (R01067, EC 2.2.1.1). Catalysed by transketolase: Rpic_2989.
Step 2: D-Erythrose 4-phosphate + D-Fructose 6-phosphate <=> Sedoheptulose 7-phosphate + D-Glyceraldehyde 3-phosphate. Sedoheptulose 7-phosphate + D-Glyceraldehyde 3-phosphate <=> D-Erythrose 4-phosphate + D-Fructose 6-phosphate (R08575, EC 2.2.1.2). Catalysed by transaldolase: Rpic_1075.
Step 3: Sedoheptulose 7-phosphate + D-Glyceraldehyde 3-phosphate <=> D-Ribose 5-phosphate + D-Xylulose 5-phosphate (R01641, EC 2.2.1.1). Catalysed by transketolase: Rpic_2989.
Step 4: D-Xylulose 5-phosphate <=> D-Ribulose 5-phosphate. D-Ribulose 5-phosphate <=> D-Xylulose 5-phosphate (R01529, EC 5.1.3.1). Catalysed by ribulose-phosphate 3-epimerase: Rpic_3121.
Step 5: D-Ribulose 5-phosphate <=> D-Ribose 5-phosphate. D-Ribose 5-phosphate <=> D-Ribulose 5-phosphate (R01056, EC 5.3.1.6). Catalysed by ribose 5-phosphate isomerase A: Rpic_1076.

Entner-Doudoroff pathway, glucose-6P => glyceraldehyde-3P + pyruvate (module M00008, complete in this genome):
Step 1: beta-D-Glucose 6-phosphate => D-Glucono-1,5-lactone 6-phosphate. beta-D-Glucose 6-phosphate + NADP+ <=> D-Glucono-1,5-lactone 6-phosphate + NADPH + H+ (R02736, EC 1.1.1.363, 1.1.1.49). Catalysed by glucose-6-phosphate 1-dehydrogenase: Rpic_4867.
Step 2: D-Glucono-1,5-lactone 6-phosphate => 6-Phospho-D-gluconate. D-Glucono-1,5-lactone 6-phosphate + H2O <=> 6-Phospho-D-gluconate (R02035, EC 3.1.1.31). Catalysed by 6-phosphogluconolactonase: Rpic_4866; 6-phosphogluconolactonase: Rpic_3701.
Step 3: 6-Phospho-D-gluconate => 2-Dehydro-3-deoxy-6-phospho-D-gluconate. 6-Phospho-D-gluconate <=> 2-Dehydro-3-deoxy-6-phospho-D-gluconate + H2O (R02036, EC 4.2.1.12). Catalysed by phosphogluconate dehydratase: Rpic_4868.
Step 4: 2-Dehydro-3-deoxy-6-phospho-D-gluconate <=> D-Glyceraldehyde 3-phosphate + Pyruvate (R05605, EC 4.1.2.14). Catalysed by 2-dehydro-3-deoxyphosphogluconate aldolase / (4S)-4-hydroxy-2-oxoglutarate aldolase: Rpic_4192.

Pentose phosphate pathway (Pentose phosphate cycle) (module M00004, partly present):
Step 1: beta-D-Glucose 6-phosphate => D-Glucono-1,5-lactone 6-phosphate. Reaction R02736 (Rpic_4867), as in step 1 of module M00008. Alternatively: beta-D-Glucose 6-phosphate + NAD+ <=> D-Glucono-1,5-lactone 6-phosphate + NADH + H+ (R10907, EC 1.1.1.363). Catalysed by glucose-6-phosphate 1-dehydrogenase: Rpic_4867.
Step 2: D-Glucono-1,5-lactone 6-phosphate => 6-Phospho-D-gluconate. Reaction R02035 (Rpic_4866, Rpic_3701), as in step 2 of module M00008.
Step 3: 6-Phospho-D-gluconate => D-Ribulose 5-phosphate. Reaction R01528 or R10221. No gene is listed for this step.
Step 4: D-Ribulose 5-phosphate <=> D-Xylulose 5-phosphate. Reaction R01529 (Rpic_3121), as in step 4 of module M00007.
Step 5: From the product of step 3: D-Ribulose 5-phosphate <=> D-Ribose 5-phosphate. Reaction R01056 (Rpic_1076), as in step 5 of module M00007.
Step 6: D-Ribose 5-phosphate + D-Xylulose 5-phosphate <=> Sedoheptulose 7-phosphate + D-Glyceraldehyde 3-phosphate. Reaction R01641 (Rpic_2989), as in step 3 of module M00007.
Step 7: Sedoheptulose 7-phosphate + D-Glyceraldehyde 3-phosphate <=> D-Erythrose 4-phosphate + D-Fructose 6-phosphate. Reaction R08575 (Rpic_1075), as in step 2 of module M00007.
Step 8: D-Erythrose 4-phosphate + D-Xylulose 5-phosphate <=> D-Fructose 6-phosphate + D-Glyceraldehyde 3-phosphate. Reaction R01067 (Rpic_2989), as in step 1 of module M00007.
Step 9: D-Fructose 6-phosphate <=> alpha-D-Glucose 6-phosphate. alpha-D-Glucose 6-phosphate <=> D-Fructose 6-phosphate (R13199, EC 5.3.1.9). Catalysed by glucose-6-phosphate isomerase: Rpic_1861.
Step 10: alpha-D-Glucose 6-phosphate <=> beta-D-Glucose 6-phosphate (R02739, EC 5.3.1.9). Catalysed by glucose-6-phosphate isomerase: Rpic_1861.

Formaldehyde assimilation, ribulose monophosphate pathway (module M00345, partly present):
Step 1: D-Ribulose 5-phosphate + Formaldehyde <=> D-arabino-Hex-3-ulose 6-phosphate. Reaction R05338. No gene is listed for this step.
Step 2: D-arabino-Hex-3-ulose 6-phosphate <=> D-Fructose 6-phosphate. Reaction R05339. No gene is listed for this step.
Step 3: D-Fructose 6-phosphate => D-Fructose 1,6-bisphosphate. ATP + D-Fructose 6-phosphate <=> ADP + D-Fructose 1,6-bisphosphate (R00756, EC 2.7.1.11). Catalysed by 6-phosphofructokinase 2: Rpic_4388.
Step 4: D-Fructose 1,6-bisphosphate <=> D-Glyceraldehyde 3-phosphate. D-Fructose 1,6-bisphosphate <=> Glycerone phosphate + D-Glyceraldehyde 3-phosphate (R01068, EC 4.1.2.13). Catalysed by fructose-bisphosphate aldolase, class II: Rpic_0493.

Further reactions:
D-Ribose 5-phosphate <=> 5-Phospho-alpha-D-ribose 1-diphosphate. ATP + D-Ribose 5-phosphate <=> AMP + 5-Phospho-alpha-D-ribose 1-diphosphate (R01049, EC 2.7.6.1). Catalysed by ribose-phosphate pyrophosphokinase: Rpic_0250, Rpic_1710, Rpic_4380.
2-Dehydro-3-deoxy-D-gluconate => 2-Dehydro-3-deoxy-6-phospho-D-gluconate. ATP + 2-Dehydro-3-deoxy-D-gluconate <=> ADP + 2-Dehydro-3-deoxy-6-phospho-D-gluconate (R01541, EC 2.7.1.45). Catalysed by 2-dehydro-3-deoxygluconokinase: Rpic_0690, Rpic_4198.
D-Fructose 1,6-bisphosphate => D-Fructose 6-phosphate. D-Fructose 1,6-bisphosphate + H2O <=> D-Fructose 6-phosphate + Orthophosphate (R00762, EC 3.1.3.11). Catalysed by fructose-1,6-bisphosphatase I: Rpic_2266.
alpha-D-Glucose 6-phosphate <=> beta-D-Fructose 6-phosphate (R02740, EC 5.3.1.9). Catalysed by glucose-6-phosphate isomerase: Rpic_1861.
D-Gluconic acid => 6-Phospho-D-gluconate. ATP + D-Gluconic acid <=> ADP + 6-Phospho-D-gluconate (R01737, EC 2.7.1.12). Catalysed by gluconokinase: Rpic_0317.
D-Gluconic acid <=> 2-Keto-D-gluconic acid. D-Gluconic acid + NADP+ <=> 2-Keto-D-gluconic acid + NADPH + H+ (R01739, EC 1.1.1.215). Catalysed by glyoxylate/hydroxypyruvate/2-ketogluconate reductase: Rpic_0692, Rpic_0899.
D-Glycerate => 2-Phospho-D-glycerate. D-Glycerate + ATP <=> 2-Phospho-D-glycerate + ADP (R08572, EC 2.7.1.165). Catalysed by glycerate 2-kinase: Rpic_0362, Rpic_3481.
D-Glucose => D-Glucono-1,5-lactone. D-Glucose + Quinone <=> D-Glucono-1,5-lactone + Hydroquinone (R00305, EC 1.1.5.9). Catalysed by glucose dehydrogenase: Rpic_0719.
D-Glucono-1,5-lactone => D-Gluconic acid. D-Glucono-1,5-lactone + H2O <=> D-Gluconic acid (R01519, EC 3.1.1.17). Catalysed by gluconolactonase: Rpic_3985, Rpic_4042.
D-Ribose <=> D-Ribose 5-phosphate. ATP + D-Ribose <=> ADP + D-Ribose 5-phosphate (R01051, EC 2.7.1.15). Catalysed by ribokinase: Rpic_0878.
alpha-D-Ribose 1-phosphate <=> D-Ribose 5-phosphate (R01057, EC 5.4.2.2). Catalysed by phosphomannomutase / phosphoglucomutase: Rpic_0641.
Deoxyribose <=> 2-Deoxy-D-ribose 5-phosphate. 2-Deoxy-D-ribose 5-phosphate + ADP <=> Deoxyribose + ATP (R02750, EC 2.7.1.15). Catalysed by ribokinase: Rpic_0878.

Modules complete in this genome:
PRPP biosynthesis, ribose-5P => PRPP (M00005)
Pentose phosphate pathway, non-oxidative phase, fructose-6P => ribose-5P (M00007)
Entner-Doudoroff pathway, glucose-6P => glyceraldehyde-3P + pyruvate (M00008)
